P1_G12 (Mvgnu/glyclact): Transport, Inner Membrane (part 3 of 3)
Organism: an organism or community that the file does not name
386 reactions and 327 genes.
The model file names no subsystems; reactions are grouped by the subsystem or pathway that their identifiers have in BiGG, VMH, KEGG or MetaCyc, so a group may be only a fragment of its pathway.

- ATP [cytosol] + H2O [cytosol] + Phosphatidylglycerophosphate (ditetradec-7-enoyl, n-C14:1) [cytosol] → ADP [cytosol] + H+ [cytosol] + Phosphatidylglycerophosphate (ditetradec-7-enoyl, n-C14:1) [periplasm] + Phosphate [cytosol]. Phosphatidylglycerophosphate transport via ABC system (n-C14:1, periplasm), encoded by KJGGLKMO_01853 or KJGGLKMO_03219.
- ATP [cytosol] + H2O [cytosol] + Phosphatidylglycerophosphate (dihexadecanoyl, n-C16:0) [cytosol] → ADP [cytosol] + H+ [cytosol] + Phosphatidylglycerophosphate (dihexadecanoyl, n-C16:0) [periplasm] + Phosphate [cytosol]. Phosphatidylglycerophosphate transport via ABC system (n-C16:0, periplasm), encoded by KJGGLKMO_01853 or KJGGLKMO_03219.
- ATP [cytosol] + H2O [cytosol] + Phosphatidylglycerophosphate (dihexadec-9-enoyl, n-C16:1) [cytosol] → ADP [cytosol] + H+ [cytosol] + Phosphatidylglycerophosphate (dihexadec-9-enoyl, n-C16:1) [periplasm] + Phosphate [cytosol]. Phosphatidylglycerophosphate transport via ABC system (n-C16:1, periplasm), encoded by KJGGLKMO_01853 or KJGGLKMO_03219.
- ATP [cytosol] + H2O [cytosol] + Phosphatidylglycerophosphate (dioctadecanoyl, n-C18:0) [cytosol] → ADP [cytosol] + H+ [cytosol] + Phosphatidylglycerophosphate (dioctadecanoyl, n-C18:0) [periplasm] + Phosphate [cytosol]. Phosphatidylglycerophosphate transport via ABC system (n-C18:0, periplasm), encoded by KJGGLKMO_01853 or KJGGLKMO_03219.
- ATP [cytosol] + H2O [cytosol] + Phosphatidylglycerophosphate (dioctadec-11-enoyl, n-C18:1) [cytosol] → ADP [cytosol] + H+ [cytosol] + Phosphatidylglycerophosphate (dioctadec-11-enoyl, n-C18:1) [periplasm] + Phosphate [cytosol]. Phosphatidylglycerophosphate transport via ABC system (n-C18:1, periplasm), encoded by KJGGLKMO_01853 or KJGGLKMO_03219.
- Sodium [periplasm] + (R)-Pantothenate [periplasm] → Sodium [cytosol] + (R)-Pantothenate [cytosol]. Pantothenate sodium symporter (periplasm), encoded by KJGGLKMO_04185.
- Propanal [cytosol] ⇌ Propanal [periplasm]. Propanal transport via channel (periplasm), no gene assigned.
- Sodium [periplasm] + Propionate (n-C3:0) [periplasm] → Sodium [cytosol] + Propionate (n-C3:0) [cytosol]. Na+/Propionate symporter (periplasm), encoded by KJGGLKMO_03360.
- H+ [periplasm] + 1-Propanol [periplasm] → H+ [cytosol] + 1-Propanol [cytosol]. Propanol transport in via proton symport (periplasm), no gene assigned.
- H+ [periplasm] + Phenylpropanoate [periplasm] → H+ [cytosol] + Phenylpropanoate [cytosol]. 3-phenylpropionate transport via proton symport, reversible (periplasm), encoded by KJGGLKMO_03992.
- ATP [cytosol] + H2O [cytosol] + L-Prolinylglycine [periplasm] → ADP [cytosol] + H+ [cytosol] + Phosphate [cytosol] + L-Prolinylglycine [cytosol]. L-Prolinylglycine (Pro-Gly) transport via ABC system (periplasm), encoded by (KJGGLKMO_00765 and KJGGLKMO_00766 and KJGGLKMO_00768) or (KJGGLKMO_00765 and KJGGLKMO_00766 and KJGGLKMO_00768 and KJGGLKMO_01849) or (KJGGLKMO_00768 and KJGGLKMO_02790 and KJGGLKMO_02792 and KJGGLKMO_02793) or (KJGGLKMO_02790 and KJGGLKMO_02791 and KJGGLKMO_02792 and KJGGLKMO_02793 and KJGGLKMO_02794).
- ATP [cytosol] + H2O [cytosol] + L-Proline [periplasm] → ADP [cytosol] + H+ [cytosol] + Phosphate [cytosol] + L-Proline [cytosol]. L-proline transport via ABC system (periplasm), encoded by KJGGLKMO_03843 or KJGGLKMO_04452 or (KJGGLKMO_04452 and KJGGLKMO_04453 and KJGGLKMO_04454) or (KJGGLKMO_04196 and KJGGLKMO_04197 and KJGGLKMO_04198 and KJGGLKMO_04199).
- H+ [periplasm] + L-Proline [periplasm] → H+ [cytosol] + L-Proline [cytosol]. L-proline reversible transport via proton symport (periplasm), encoded by KJGGLKMO_01798 or KJGGLKMO_03567 or KJGGLKMO_04324.
- Sodium [periplasm] + L-Proline [periplasm] → Sodium [cytosol] + L-Proline [cytosol]. Na+/Proline-L symporter (periplasm), encoded by KJGGLKMO_03360.
- Pseudouridine [periplasm] → Pseudouridine [cytosol]. Pseudouridine transport via permease, encoded by KJGGLKMO_01413.
- ATP [cytosol] + H2O [cytosol] + Putrescine [periplasm] → ADP [cytosol] + H+ [cytosol] + Phosphate [cytosol] + Putrescine [cytosol]. Putrescine transport via ABC system (periplasm) (EC 3.6.3.31), encoded by KJGGLKMO_00214 or (KJGGLKMO_00641 and KJGGLKMO_00642) or (KJGGLKMO_03181 and KJGGLKMO_03183) or (KJGGLKMO_00639 and KJGGLKMO_00640 and KJGGLKMO_00642) or (KJGGLKMO_00639 and KJGGLKMO_00641 and KJGGLKMO_00642) or (KJGGLKMO_00132 and KJGGLKMO_00133 and KJGGLKMO_00134 and KJGGLKMO_00135) or (KJGGLKMO_00639 and KJGGLKMO_00640 and KJGGLKMO_00641 and KJGGLKMO_00642) or (KJGGLKMO_03180 and KJGGLKMO_03181 and KJGGLKMO_03182 and KJGGLKMO_03183).
- Ornithine [cytosol] + Putrescine [periplasm] ⇌ Ornithine [periplasm] + Putrescine [cytosol]. Putrescine/ornithine antiporter (periplasm), no gene assigned.
- L-Arginine [periplasm] + Ornithine [cytosol] ⇌ L-Arginine [cytosol] + Ornithine [periplasm]. Arginine/ornithine antiporter (periplasm), encoded by KJGGLKMO_00491.
- Agmatine [cytosol] + L-Arginine [periplasm] ⇌ Agmatine [periplasm] + L-Arginine [cytosol]. Arginine/agmatine antiport (periplasm), encoded by KJGGLKMO_04330.
- L-Arginine [cytosol] + H+ [periplasm] → L-Arginine [periplasm] + H+ [cytosol]. L-arginine transport out via proton antiport (cytoplasm to periplasm), encoded by KJGGLKMO_02330.
- L-Arginine [periplasm] + ATP [cytosol] + H2O [cytosol] → ADP [cytosol] + L-Arginine [cytosol] + H+ [cytosol] + Phosphate [cytosol]. L-arginine transport via ABC system (periplasm) (EC 3.6.3.21), encoded by KJGGLKMO_01326 or (KJGGLKMO_01546 and KJGGLKMO_01547 and KJGGLKMO_01548 and KJGGLKMO_01550) or (KJGGLKMO_04196 and KJGGLKMO_04197 and KJGGLKMO_04198 and KJGGLKMO_04199) or (KJGGLKMO_01326 and KJGGLKMO_01327 and KJGGLKMO_01328 and KJGGLKMO_01329 and KJGGLKMO_01330).
- ATP [cytosol] + H2O [cytosol] + Ornithine [periplasm] → ADP [cytosol] + H+ [cytosol] + Ornithine [cytosol] + Phosphate [cytosol]. Ornithine transport via ABC system (periplasm) (EC 3.6.3.21), encoded by KJGGLKMO_03843 or (KJGGLKMO_01546 and KJGGLKMO_01547 and KJGGLKMO_01548 and KJGGLKMO_01550).
- H+ [periplasm] + Putrescine [periplasm] → H+ [cytosol] + Putrescine [cytosol]. Putrescine transport in via proton symport, encoded by KJGGLKMO_00367 or KJGGLKMO_01233 or KJGGLKMO_01702.
- Pyridoxamine [periplasm] → Pyridoxamine [cytosol]. Pyridoxamine import, no gene assigned.
- Pyridoxine [periplasm] → Pyridoxine [cytosol]. Pyridoxine import, no gene assigned.
- Pyridoxal [periplasm] → Pyridoxal [cytosol]. Pyridoxal import, no gene assigned.
- H+ [periplasm] + Pyruvate [periplasm] → H+ [cytosol] + Pyruvate [cytosol]. Pyruvate reversible transport via proton symport (periplasm), no gene assigned.
- P-methyltoluene [periplasm] → P-methyltoluene [cytosol]. P methyltoluene passive diffusion, no gene assigned.
- Quinate [periplasm] ⇌ Quinate [cytosol]. Quinate transport (periplasm), no gene assigned.
- 3 Hydroxy 4Z decenic acid [periplasm] ⇌ 3 Hydroxy 4Z decenic acid [cytosol]. R 3 Hydroxy acid transport diffusion C101   periplasm, no gene assigned.
- 3 hydroxyoctanoic acid [periplasm] ⇌ 3 hydroxyoctanoic acid [cytosol]. R 3 Hydroxy acid transport diffusion C80   periplasm, no gene assigned.
- ATP [cytosol] + H2O [cytosol] + D-Ribose [periplasm] → ADP [cytosol] + H+ [cytosol] + Phosphate [cytosol] + D-Ribose [cytosol]. D-ribose transport via ABC system (periplasm) (EC 3.6.3.17), encoded by KJGGLKMO_02210 or KJGGLKMO_03986 or (KJGGLKMO_02107 and KJGGLKMO_03986) or (KJGGLKMO_03737 and KJGGLKMO_03738) or (KJGGLKMO_03987 and KJGGLKMO_04302) or (KJGGLKMO_03736 and KJGGLKMO_03737 and KJGGLKMO_03739) or (KJGGLKMO_02546 and KJGGLKMO_02547 and KJGGLKMO_02548 and KJGGLKMO_02549) or (KJGGLKMO_03736 and KJGGLKMO_03737 and KJGGLKMO_03738 and KJGGLKMO_03739).
- H+ [periplasm] + L-Rhamnose [periplasm] → H+ [cytosol] + L-Rhamnose [cytosol]. L-rhamnose transport via proton symport (periplasm), encoded by KJGGLKMO_04534.
- ATP [cytosol] + H2O [cytosol] + Salmochelin-S4 [cytosol] → ADP [cytosol] + H+ [cytosol] + Phosphate [cytosol] + Salmochelin-S4 [periplasm]. Salmochelin S4 transport via ABC system periplasm, encoded by KJGGLKMO_01731.
- H+ [periplasm] + Shikimate [periplasm] → H+ [cytosol] + Shikimate [cytosol]. Shikimate transport in via proton symport (periplasm), encoded by KJGGLKMO_00078 or KJGGLKMO_00521.
- ATP [cytosol] + H2O [cytosol] + Sulfite [periplasm] → ADP [cytosol] + H+ [cytosol] + Phosphate [cytosol] + Sulfite [cytosol]. Sulfite transport via ABC system (periplasm), encoded by KJGGLKMO_01760.
- Sodium [periplasm] + Sulfate [periplasm] → Sodium [cytosol] + Sulfate [cytosol]. Sulfate transport via sodium symport, encoded by KJGGLKMO_01532.
- ATP [cytosol] + H2O [cytosol] + Sulfoacetate [periplasm] → ADP [cytosol] + H+ [cytosol] + Phosphate [cytosol] + Sulfoacetate [cytosol]. Sulfoacetate transport via ABC system (periplasm), encoded by KJGGLKMO_03287 or (KJGGLKMO_03284 and KJGGLKMO_03287) or (KJGGLKMO_03285 and KJGGLKMO_03287) or (KJGGLKMO_03284 and KJGGLKMO_03285 and KJGGLKMO_03287).
- 3 H+ [periplasm] + D-tartrate [periplasm] → 3 H+ [cytosol] + D-tartrate [cytosol]. D-tartrate transport via proton symport (3 H) (periplasm), encoded by KJGGLKMO_04339.
- ATP [cytosol] + H2O [cytosol] + Taurine [periplasm] → ADP [cytosol] + H+ [cytosol] + Phosphate [cytosol] + Taurine [cytosol]. Taurine transport via ABC system (periplasm) (EC 3.6.3.36), encoded by KJGGLKMO_01766 and KJGGLKMO_01767 and KJGGLKMO_01768.
- Thiocyanate [periplasm] ⇌ Thiocyanate [cytosol]. Thiocyanate transport via diffusion  periplasm to periplasm, spontaneous (no gene).
- H+ [periplasm] + Thymidine [periplasm] → H+ [cytosol] + Thymidine [cytosol]. Thymidine transport in via proton symport (periplasm), encoded by KJGGLKMO_01617 or KJGGLKMO_02365.
- ATP [cytosol] + H2O [cytosol] + Thiamin [periplasm] → ADP [cytosol] + H+ [cytosol] + Phosphate [cytosol] + Thiamin [cytosol]. Thiamine transport via ABC system (periplasm), encoded by (KJGGLKMO_03510 and KJGGLKMO_03511) or (KJGGLKMO_03510 and KJGGLKMO_03511 and KJGGLKMO_03512).
- H+ [periplasm] + Thymine [cytosol] → H+ [cytosol] + Thymine [periplasm]. Thymine transport out via proton antiport (periplasm), no gene assigned.
- 2 4 6 Trinitrotoluene [periplasm] → 2 4 6 Trinitrotoluene [cytosol]. Trinitrotoluene transport via diffusion  periplasm to cytosol  irreversible, no gene assigned.
- H+ [periplasm] + Tetracycline [periplasm] → H+ [cytosol] + Tetracycline [cytosol]. Tetracycline transport, no gene assigned.
- H+ [periplasm] + Urate [periplasm] → H+ [cytosol] + Urate [cytosol]. Uric acid transporter, no gene assigned.
- Urea [periplasm] ⇌ Urea [cytosol]. Urea transport via facilitate diffusion (periplasm), encoded by KJGGLKMO_04508.
- H+ [periplasm] + Uridine [periplasm] → H+ [cytosol] + Uridine [cytosol]. Uridine transport in via proton symport (periplasm), encoded by KJGGLKMO_01617 or KJGGLKMO_02365.
- H+ [periplasm] + Vanillate [periplasm] → H+ [cytosol] + Vanillate [cytosol]. Vanillateproton symport transport, encoded by KJGGLKMO_04455.
- H+ [periplasm] + Vanillin [periplasm] → H+ [cytosol] + Vanillin [cytosol]. Vanillinproton symport transport, encoded by KJGGLKMO_04455.
- H+ [periplasm] + Xanthine [periplasm] → H+ [cytosol] + Xanthine [cytosol]. Xanthine transport in via proton symport (periplasm), encoded by KJGGLKMO_02682.
- Xanthine [periplasm] ⇌ Xanthine [cytosol]. Xanthine reversible transport (periplasm), no gene assigned.
- H+ [periplasm] + Xanthosine [periplasm] → H+ [cytosol] + Xanthosine [cytosol]. Xanthosine transport via proton symport (periplasm), encoded by KJGGLKMO_03862.
- H+ [periplasm] + L-Xylulose [periplasm] → H+ [cytosol] + L-Xylulose [cytosol]. L-xylulose transport in via proton symport (periplasm), no gene assigned.
- ATP [cytosol] + H2O [cytosol] + D-Xylose [periplasm] → ADP [cytosol] + H+ [cytosol] + Phosphate [cytosol] + D-Xylose [cytosol]. D-xylose transport via ABC system (periplasm), encoded by KJGGLKMO_02836 or KJGGLKMO_03075.
- H+ [periplasm] + D-Xylose [periplasm] → H+ [cytosol] + D-Xylose [cytosol]. D-xylose transport in via proton symport (periplasm), encoded by KJGGLKMO_03557 or KJGGLKMO_03994.
- 4-Hydroxybenzoate [cytosol] + H+ [periplasm] → 4-Hydroxybenzoate [periplasm] + H+ [cytosol]. 4-hydroxybenzoate transport out via antiporter, encoded by KJGGLKMO_04166 and KJGGLKMO_04167.
- 4-Hydroxybenzoate [periplasm] + H+ [periplasm] → 4-Hydroxybenzoate [cytosol] + H+ [cytosol]. UHBZ1t LPAREN pp RPAREN, encoded by KJGGLKMO_02726.
- L-Alanine [periplasm] + ATP [cytosol] + H2O [cytosol] → ADP [cytosol] + L-Alanine [cytosol] + H+ [cytosol] + Phosphate [cytosol]. L-alanine transport via ABC system (periplasm), encoded by (KJGGLKMO_02856 and KJGGLKMO_02860 and KJGGLKMO_02861 and KJGGLKMO_02862) or (KJGGLKMO_02856 and KJGGLKMO_02859 and KJGGLKMO_02860 and KJGGLKMO_02861 and KJGGLKMO_02862).
- L-Alanine [cytosol] → L-Alanine [periplasm]. L-alanine export via facilited diffusion, encoded by KJGGLKMO_04444.
- L-Alanine [periplasm] + H+ [periplasm] → L-Alanine [cytosol] + H+ [cytosol]. L-alanine transport in via proton symport (periplasm), encoded by KJGGLKMO_03759 or KJGGLKMO_04624.
- L-Alanine [periplasm] + Sodium [periplasm] → L-Alanine [cytosol] + Sodium [cytosol]. L-alanine transport in via sodium symport (periplasm), encoded by KJGGLKMO_03570.
- L-Arabinose [periplasm] + ATP [cytosol] + H2O [cytosol] → ADP [cytosol] + L-Arabinose [cytosol] + H+ [cytosol] + Phosphate [cytosol]. L-arabinose transport via ABC system (periplasm) (EC 3.6.3.17), encoded by (KJGGLKMO_01061 and KJGGLKMO_01062 and KJGGLKMO_01063) or (KJGGLKMO_01061 and KJGGLKMO_01063 and KJGGLKMO_04387).
- L-Arabinose [cytosol] + H+ [periplasm] → L-Arabinose [periplasm] + H+ [cytosol]. L-arabinose transport via proton antiport (periplasm), encoded by KJGGLKMO_00439 or KJGGLKMO_00542.
- L-Arabinose [periplasm] + H+ [periplasm] → L-Arabinose [cytosol] + H+ [cytosol]. L-arabinose transport via proton symport (periplasm), encoded by KJGGLKMO_02267.
- 1,5-Diaminopentane [cytosol] + H+ [periplasm] + L-Lysine [periplasm] → 1,5-Diaminopentane [periplasm] + H+ [cytosol] + L-Lysine [cytosol]. Lysine/Cadaverine antiporter (periplasm), no gene assigned.
- H+ [periplasm] + L-Lysine [cytosol] → H+ [cytosol] + L-Lysine [periplasm]. L-lysine transport out via proton antiport (cytoplasm to periplasm), encoded by KJGGLKMO_01314 or KJGGLKMO_02330.
- ATP [cytosol] + H2O [cytosol] + L-Lysine [periplasm] → ADP [cytosol] + H+ [cytosol] + L-Lysine [cytosol] + Phosphate [cytosol]. L-lysine transport via ABC system (periplasm) (EC 3.6.3.21), encoded by KJGGLKMO_00388 or KJGGLKMO_03843 or (KJGGLKMO_01546 and KJGGLKMO_01547 and KJGGLKMO_01548 and KJGGLKMO_01550).
- H+ [periplasm] + L-Lysine [periplasm] → H+ [cytosol] + L-Lysine [cytosol]. L-lysine transport in via proton symport (periplasm), encoded by KJGGLKMO_01408.
- ATP [cytosol] + Choline [periplasm] + H2O [cytosol] → ADP [cytosol] + Choline [cytosol] + H+ [cytosol] + Phosphate [cytosol]. Choline transport via ABC system (periplasm), encoded by KJGGLKMO_01373 or (KJGGLKMO_01370 and KJGGLKMO_01371 and KJGGLKMO_01372) or (KJGGLKMO_01370 and KJGGLKMO_01371 and KJGGLKMO_01372 and KJGGLKMO_01373).
- Choline [cytosol] + H+ [periplasm] → Choline [periplasm] + H+ [cytosol]. Choline transport via proton antiport (periplasm), encoded by KJGGLKMO_02132.
- ATP [cytosol] + D-Carnitine [periplasm] + H2O [cytosol] → ADP [cytosol] + D-Carnitine [cytosol] + H+ [cytosol] + Phosphate [cytosol]. D-carnitine transport via ABC system (periplasm), encoded by KJGGLKMO_04452 or (KJGGLKMO_04452 and KJGGLKMO_04453 and KJGGLKMO_04454).
- D-Carnitine [cytosol] + L-Carnitine [periplasm] → D-Carnitine [periplasm] + L-Carnitine [cytosol]. L-carnitine/D-carnitine antiporter (periplasm), encoded by KJGGLKMO_03539.
- D-Carnitine [periplasm] + H+ [periplasm] → D-Carnitine [cytosol] + H+ [cytosol]. D-carnitine outward transport (H+ antiport), encoded by KJGGLKMO_03567 or KJGGLKMO_04324.
- ATP [cytosol] + L-Cysteine [cytosol] + H2O [cytosol] → ADP [cytosol] + L-Cysteine [periplasm] + H+ [cytosol] + Phosphate [cytosol]. L-cysteine export via ABC system (cytoplasm to periplasm) (EC 3.6.3.21), encoded by KJGGLKMO_03192 or (KJGGLKMO_03192 and KJGGLKMO_03193).
- ATP [cytosol] + L-Cysteine [periplasm] + H2O [cytosol] → ADP [cytosol] + L-Cysteine [cytosol] + H+ [cytosol] + Phosphate [cytosol]. L-cysteine uptake via ABC system (periplasm) (EC 3.6.3.21), encoded by (KJGGLKMO_00388 and KJGGLKMO_00389 and KJGGLKMO_00618) or (KJGGLKMO_01089 and KJGGLKMO_01090 and KJGGLKMO_01092).
- L-Cysteine [cytosol] → L-Cysteine [periplasm]. L-cysteine export via facilitated transport, encoded by KJGGLKMO_00537 or KJGGLKMO_00653 or KJGGLKMO_01124 or KJGGLKMO_04790.
- D Arabinose [periplasm] + ATP [cytosol] + H2O [cytosol] → ADP [cytosol] + D Arabinose [cytosol] + H+ [cytosol] + Phosphate [cytosol]. D-arabinose transport via ABC system (periplasm), encoded by KJGGLKMO_01061 and KJGGLKMO_01062 and KJGGLKMO_01063.
- D Arabinose [cytosol] + H+ [periplasm] → D Arabinose [periplasm] + H+ [cytosol]. D-arabinose transport via proton antiport (periplasm), encoded by KJGGLKMO_00542.
- D Arabinose [periplasm] + H+ [periplasm] → D Arabinose [cytosol] + H+ [cytosol]. D-arabinose transport via proton symport (periplasm), encoded by KJGGLKMO_02267.
- Formate [periplasm] + H+ [periplasm] → Formate [cytosol] + H+ [cytosol]. Formate transport via proton symport (uptake only, periplasm), encoded by KJGGLKMO_03209.
- Formate [cytosol] → Formate [periplasm]. Formate transport via diffusion (cytoplasm to periplasm), encoded by KJGGLKMO_03209.
- Formate [cytosol] + Oxalate [periplasm] ⇌ Formate [periplasm] + Oxalate [cytosol]. Oxalate:Formate antiporter (periplasm), encoded by KJGGLKMO_02786.
- ATP [cytosol] + Glycine betaine [periplasm] + H2O [cytosol] → ADP [cytosol] + Glycine betaine [cytosol] + H+ [cytosol] + Phosphate [cytosol]. Glycine betaine transport via ABC system (periplasm), encoded by KJGGLKMO_01373 or (KJGGLKMO_01370 and KJGGLKMO_01371 and KJGGLKMO_01372) or (KJGGLKMO_04452 and KJGGLKMO_04453 and KJGGLKMO_04454) or (KJGGLKMO_01370 and KJGGLKMO_01371 and KJGGLKMO_01372 and KJGGLKMO_01373).
- Glycine betaine [cytosol] + H+ [periplasm] → Glycine betaine [periplasm] + H+ [cytosol]. Glycine betaine transport via proton antiport (periplasm), encoded by KJGGLKMO_02132.
- Glycine betaine [periplasm] + H+ [periplasm] → Glycine betaine [cytosol] + H+ [cytosol]. Glycine betaine transport via proton symport (periplasm), encoded by KJGGLKMO_04324.
- Glycine [periplasm] + H+ [periplasm] → Glycine [cytosol] + H+ [cytosol]. Glycine transport in via proton symport (periplasm), encoded by KJGGLKMO_03759 or KJGGLKMO_04624.
- Glycine [cytosol] ⇌ Glycine [periplasm]. Glycine transport via facillitated diffusion, encoded by KJGGLKMO_04508.
- Glycine [periplasm] + Sodium [periplasm] → Glycine [cytosol] + Sodium [cytosol]. Glycine transport in via sodium symport (periplasm), encoded by KJGGLKMO_03570.
- Guanosine [periplasm] + H+ [periplasm] → Guanosine [cytosol] + H+ [cytosol]. Guanosine transport in via proton symport (periplasm), encoded by KJGGLKMO_02365.
- Guanosine [cytosol] + H+ [periplasm] → Guanosine [periplasm] + H+ [cytosol]. Guanosine transport out via proton antiport (periplasm), encoded by KJGGLKMO_02630.
- ATP [cytosol] + Reduced glutathione [cytosol] + H2O [cytosol] → ADP [cytosol] + Reduced glutathione [periplasm] + H+ [cytosol] + Phosphate [cytosol]. Glutathione export via ABC system (cytoplasm to periplasm), encoded by KJGGLKMO_01854 or KJGGLKMO_03192 or (KJGGLKMO_03192 and KJGGLKMO_03193).
- ATP [cytosol] + Reduced glutathione [periplasm] + H2O [cytosol] → ADP [cytosol] + Reduced glutathione [cytosol] + H+ [cytosol] + Phosphate [cytosol]. Reduced glutathione via ABC system (periplasm), encoded by (KJGGLKMO_00768 and KJGGLKMO_03153 and KJGGLKMO_03154 and KJGGLKMO_03155) or (KJGGLKMO_03152 and KJGGLKMO_03153 and KJGGLKMO_03154 and KJGGLKMO_03155).
- ATP [cytosol] + H2O [cytosol] + L-Isoleucine [periplasm] → ADP [cytosol] + H+ [cytosol] + L-Isoleucine [cytosol] + Phosphate [cytosol]. L-isoleucine transport via ABC system (periplasm), encoded by KJGGLKMO_02859 or (KJGGLKMO_02856 and KJGGLKMO_02860 and KJGGLKMO_02861 and KJGGLKMO_02862) or (KJGGLKMO_04196 and KJGGLKMO_04197 and KJGGLKMO_04198 and KJGGLKMO_04199) or (KJGGLKMO_02856 and KJGGLKMO_02859 and KJGGLKMO_02860 and KJGGLKMO_02861 and KJGGLKMO_02862).
- H+ [periplasm] + L-Isoleucine [cytosol] → H+ [cytosol] + L-Isoleucine [periplasm]. L-isoleucine transport out via proton antiport (periplasm), encoded by KJGGLKMO_03824.
- H+ [periplasm] + L-Isoleucine [periplasm] → H+ [cytosol] + L-Isoleucine [cytosol]. L-isoleucine reversible transport via proton symport (periplasm), encoded by KJGGLKMO_01797.
- H+ [periplasm] + Inosine [periplasm] → H+ [cytosol] + Inosine [cytosol]. Inosine transport in via proton symport (periplasm), encoded by KJGGLKMO_01617 or KJGGLKMO_02365 or KJGGLKMO_03862.
- H+ [periplasm] + Inosine [cytosol] → H+ [cytosol] + Inosine [periplasm]. Inosine transport out via proton antiport (perisplasm), encoded by KJGGLKMO_02630.
- H+ [periplasm] + Lactose [cytosol] → H+ [cytosol] + Lactose [periplasm]. Lactose transport via proton aniport (periplasm), encoded by KJGGLKMO_00439 or KJGGLKMO_00542 or KJGGLKMO_01422 or KJGGLKMO_03505.
- H+ [periplasm] + Lactose [periplasm] → H+ [cytosol] + Lactose [cytosol]. Lactose transport via proton symport (periplasm), encoded by KJGGLKMO_01739 or KJGGLKMO_02433.
- ATP [cytosol] + H2O [cytosol] + L-Leucine [periplasm] → ADP [cytosol] + H+ [cytosol] + L-Leucine [cytosol] + Phosphate [cytosol]. L-leucine transport via ABC system (periplasm), encoded by KJGGLKMO_02859 or (KJGGLKMO_02856 and KJGGLKMO_02860 and KJGGLKMO_02861 and KJGGLKMO_02862) or (KJGGLKMO_02858 and KJGGLKMO_02860 and KJGGLKMO_02861 and KJGGLKMO_02862) or (KJGGLKMO_04196 and KJGGLKMO_04197 and KJGGLKMO_04198 and KJGGLKMO_04199) or (KJGGLKMO_02856 and KJGGLKMO_02859 and KJGGLKMO_02860 and KJGGLKMO_02861 and KJGGLKMO_02862) or (KJGGLKMO_02858 and KJGGLKMO_02859 and KJGGLKMO_02860 and KJGGLKMO_02861 and KJGGLKMO_02862).
- H+ [periplasm] + L-Leucine [cytosol] → H+ [cytosol] + L-Leucine [periplasm]. L-leucine transport out via proton antiport (periplasm), encoded by KJGGLKMO_00168 or KJGGLKMO_03824.
- H+ [periplasm] + L-Leucine [periplasm] → H+ [cytosol] + L-Leucine [cytosol]. L-leucine reversible transport via proton symport (periplasm), encoded by KJGGLKMO_01797.
- H+ [periplasm] + Melibiose [periplasm] → H+ [cytosol] + Melibiose [cytosol]. Melibiose transport in via symport (periplasm), encoded by KJGGLKMO_01739 or KJGGLKMO_04335.
- H+ [periplasm] + Melibiose [cytosol] → H+ [cytosol] + Melibiose [periplasm]. Melibiose transport in via antiport (periplasm), encoded by KJGGLKMO_00439 or KJGGLKMO_00542.
- ATP [cytosol] + H2O [cytosol] + L-Methionine [periplasm] → ADP [cytosol] + H+ [cytosol] + L-Methionine [cytosol] + Phosphate [cytosol]. L-methionine transport via ABC system (periplasm), encoded by (KJGGLKMO_01919 and KJGGLKMO_01920) or (KJGGLKMO_01919 and KJGGLKMO_03371) or (KJGGLKMO_03370 and KJGGLKMO_03372) or (KJGGLKMO_01918 and KJGGLKMO_01919 and KJGGLKMO_01920) or (KJGGLKMO_03370 and KJGGLKMO_03371 and KJGGLKMO_03372) or (KJGGLKMO_04196 and KJGGLKMO_04197 and KJGGLKMO_04198 and KJGGLKMO_04199).
- H+ [periplasm] + L-Methionine [cytosol] → H+ [cytosol] + L-Methionine [periplasm]. L-methionine tranport out via proton antiport (periplasm), encoded by KJGGLKMO_00168 or KJGGLKMO_03824.
- Manganese [cytosol] → Manganese [periplasm]. Manganese transport in via permease (no H+), encoded by KJGGLKMO_00930.
- H+ [periplasm] + Manganese [periplasm] → H+ [cytosol] + Manganese [cytosol]. Manganese (Mn+2) transport in via proton symport (periplasm), encoded by KJGGLKMO_01616.
- ATP [cytosol] + H2O [cytosol] + Protoheme [periplasm] → ADP [cytosol] + H+ [cytosol] + Protoheme [cytosol] + Phosphate [cytosol]. Protoheme transport via ABC system  periplasm to cytosol, encoded by KJGGLKMO_00329 and KJGGLKMO_01897 and KJGGLKMO_01902.
- ATP [cytosol] + H2O [cytosol] + Protoheme [cytosol] → ADP [cytosol] + H+ [cytosol] + Protoheme [periplasm] + Phosphate [cytosol]. Protoheme transport via ABC system (periplasm) (EC 3.6.3.41), encoded by KJGGLKMO_01460 or (KJGGLKMO_01458 and KJGGLKMO_01459 and KJGGLKMO_01460 and KJGGLKMO_01461 and KJGGLKMO_01462).
- H+ [periplasm] + L-Phenylalanine [periplasm] → H+ [cytosol] + L-Phenylalanine [cytosol]. L-phenylalanine reversible transport via proton symport (periplasm), encoded by KJGGLKMO_00598 or KJGGLKMO_01988 or KJGGLKMO_02843 or KJGGLKMO_03459.
- L-Phenylalanine [cytosol] → L-Phenylalanine [periplasm]. L-phenylalanine transport out (periplasm), encoded by KJGGLKMO_00598.
- H+ [periplasm] + L-Serine [periplasm] → H+ [cytosol] + L-Serine [cytosol]. L-serine reversible transport via proton symport (periplasm), encoded by KJGGLKMO_02203 or KJGGLKMO_02273 or KJGGLKMO_02538.
- L-Serine [cytosol] → L-Serine [periplasm]. L-serine export via facilitated transport, encoded by KJGGLKMO_00537.
- Sodium [periplasm] + L-Serine [periplasm] → Sodium [cytosol] + L-Serine [cytosol]. L-serine via sodium symport (periplasm), encoded by KJGGLKMO_02514.
- ATP [cytosol] + H2O [cytosol] + Spermidine [periplasm] → ADP [cytosol] + H+ [cytosol] + Phosphate [cytosol] + Spermidine [cytosol]. Spermidine transport via ABC system (periplasm) (EC 3.6.3.31), encoded by KJGGLKMO_00214 or (KJGGLKMO_00641 and KJGGLKMO_00642) or (KJGGLKMO_00639 and KJGGLKMO_00640 and KJGGLKMO_00642) or (KJGGLKMO_00639 and KJGGLKMO_00641 and KJGGLKMO_00642) or (KJGGLKMO_00132 and KJGGLKMO_00133 and KJGGLKMO_00134 and KJGGLKMO_00135) or (KJGGLKMO_00639 and KJGGLKMO_00640 and KJGGLKMO_00641 and KJGGLKMO_00642).
- H+ [periplasm] + Spermidine [cytosol] → H+ [cytosol] + Spermidine [periplasm]. Spermidine transport out via proton antiport (periplasm), encoded by KJGGLKMO_00496 and KJGGLKMO_00497.
- ATP [cytosol] + H2O [cytosol] + L-Threonine [periplasm] → ADP [cytosol] + H+ [cytosol] + Phosphate [cytosol] + L-Threonine [cytosol]. L-threonine transport via ABC system (periplasm), encoded by KJGGLKMO_02859 or (KJGGLKMO_02856 and KJGGLKMO_02860 and KJGGLKMO_02861 and KJGGLKMO_02862) or (KJGGLKMO_02856 and KJGGLKMO_02859 and KJGGLKMO_02860 and KJGGLKMO_02861 and KJGGLKMO_02862).
- H+ [periplasm] + L-Threonine [cytosol] → H+ [cytosol] + L-Threonine [periplasm]. L-threonine efflux transport via proton antiport (periplasm), encoded by KJGGLKMO_01728 or KJGGLKMO_03135 or KJGGLKMO_04647.
- H+ [periplasm] + L-Threonine [periplasm] → H+ [cytosol] + L-Threonine [cytosol]. L-threonine reversible transport via proton symport (periplasm), encoded by KJGGLKMO_02538.
- Sodium [periplasm] + L-Threonine [periplasm] → Sodium [cytosol] + L-Threonine [cytosol]. L-threonine  via sodium symport (periplasm), encoded by KJGGLKMO_02514.
- H+ [periplasm] + L-Tryptophan [periplasm] → H+ [cytosol] + L-Tryptophan [cytosol]. L-tryptophan reversible transport via proton symport (periplasm), encoded by KJGGLKMO_00598 or KJGGLKMO_02843 or KJGGLKMO_03459 or KJGGLKMO_04085.
- L-Tryptophan [cytosol] → L-Tryptophan [periplasm]. L-tryptophan transport out (periplasm), encoded by KJGGLKMO_00598.
- H+ [periplasm] + L-Tyrosine [periplasm] → H+ [cytosol] + L-Tyrosine [cytosol]. L-tyrosine reversible transport via proton symport (periplasm), encoded by KJGGLKMO_00598 or KJGGLKMO_01072 or KJGGLKMO_01988 or KJGGLKMO_02843 or KJGGLKMO_03459.
- L-Tyrosine [cytosol] → L-Tyrosine [periplasm]. L-tyrosine transport out (periplasm), encoded by KJGGLKMO_00598.
- H+ [periplasm] + Uracil [periplasm] → H+ [cytosol] + Uracil [cytosol]. Uracil transport in via proton symport (periplasm), encoded by KJGGLKMO_03934.
- Uracil [cytosol] → Uracil [periplasm]. Uracil export via facillitated diffusion (periplasm), no gene assigned.
- ATP [cytosol] + H2O [cytosol] + L-Valine [periplasm] → ADP [cytosol] + H+ [cytosol] + Phosphate [cytosol] + L-Valine [cytosol]. L-valine transport via ABC system (periplasm), encoded by KJGGLKMO_02859 or (KJGGLKMO_02856 and KJGGLKMO_02860 and KJGGLKMO_02861 and KJGGLKMO_02862) or (KJGGLKMO_04196 and KJGGLKMO_04197 and KJGGLKMO_04198 and KJGGLKMO_04199) or (KJGGLKMO_02856 and KJGGLKMO_02859 and KJGGLKMO_02860 and KJGGLKMO_02861 and KJGGLKMO_02862).
- H+ [periplasm] + L-Valine [cytosol] → H+ [cytosol] + L-Valine [periplasm]. L-valine transport out via proton antiport (periplasm), encoded by KJGGLKMO_03824 or (KJGGLKMO_04456 and KJGGLKMO_04457).
- H+ [periplasm] + L-Valine [periplasm] → H+ [cytosol] + L-Valine [cytosol]. L-valine reversible transport via proton symport (periplasm), encoded by KJGGLKMO_01797 or (KJGGLKMO_04456 and KJGGLKMO_04457).